One subsystem of Lactobacillus plantarum strain P86 (Tjmoutinho/Lactobacillus), a genome-scale metabolic model of Lactiplantibacillus plantarum: 7 reactions and 6 genes.
The model file names no subsystems; reactions are grouped by the subsystem or pathway that their identifiers have in BiGG, VMH, KEGG or MetaCyc, so a group may be only a fragment of its pathway.

1. rxn04723, EC 1.2.1.-
   H2O + NAD + 3-Methylsalicylaldehyde <-> NADH + 2 H+ + 3-Methylsalicylate  (cytosol)
   Genes: 1590_._333_._peg_._671

2. (2-naphthyl)methanol:NAD+ oxidoreductase, EC 1.1.1.1
   NAD + (2-Naphthyl)methanol <-> NADH + H+ + 2-Naphthaldehyde  (cytosol)
   Genes: 1590_._333_._peg_._1666 or 1590_._333_._peg_._2388 or 1590_._333_._peg_._2731 or 1590_._333_._peg_._363 or 1590_._333_._peg_._439

3. rxn04737, EC 1.2.1.-
   H2O + NAD + 2-Naphthaldehyde <-> NADH + 2 H+ + 2-Naphthoic acid  (cytosol)
   Genes: 1590_._333_._peg_._671

4. salicylaldehyde:NAD+ oxidoreductase, EC 1.2.1.-, 1.2.1.65
   H2O + NAD + Salicylaldehyde <-> NADH + 2 H+ + SALC  (cytosol)
   Genes: 1590_._333_._peg_._671

5. 1-hydroxymethylnaphthalene:NAD+ oxidoreductase, EC 1.1.1.1
   NAD + 1-Naphthalenemethanol <-> NADH + H+ + 1-Naphthaldehyde  (cytosol)
   Genes: 1590_._333_._peg_._1666 or 1590_._333_._peg_._2388 or 1590_._333_._peg_._2731 or 1590_._333_._peg_._363 or 1590_._333_._peg_._439

6. rxn04727, EC 1.2.1.-
   H2O + NAD + 1-Naphthaldehyde <-> NADH + 2 H+ + 1-Naphthoic acid  (cytosol)
   Genes: 1590_._333_._peg_._671

7. rxn04744, EC 1.2.1.-
   H2O + NAD + 4-Hydroxymethylsalicylaldehyde <-> NADH + 2 H+ + 4-Hydroxymethylsalicylate  (cytosol)
   Genes: 1590_._333_._peg_._671

Genes: 1590_._333_._peg_._671, 1590_._333_._peg_._1666, 1590_._333_._peg_._2388, 1590_._333_._peg_._2731, 1590_._333_._peg_._363, 1590_._333_._peg_._439

Subsystem: Naphthalene degradation